partial TCA cycle (obligate autotrophs) in an organism or community that the file does not name
Subsystem of Mada106 (Talon-Jost/SynCom), a genome-scale metabolic model of an organism or community that the file does not name. It holds 27 reactions and 7 genes.

- H2O + CO2 + Phosphoenolpyruvate -> Phosphate + H+ + Oxaloacetate in the cytosol. phosphate:oxaloacetate carboxy-lyase (adding phosphate;phosphoenolpyruvate-forming) (EC 4.1.1.31), no gene assigned.
- H2O + Acetyl-CoA + Oxaloacetate -> H+ + CoA + Citrate in the cytosol. acetyl-CoA:oxaloacetate C-acetyltransferase (thioester-hydrolysing) (EC 2.3.3.3, 2.3.3.16, 2.3.3.1, 4.1.3.7), encoded by gnl_DSMZ_unitig_0_quiver_consensus_672542_673810.
- Citrate <-> Isocitrate in the cytosol. citrate hydroxymutase (EC 4.2.1.3, 4.2.1.4), encoded by gnl_DSMZ_unitig_0_quiver_consensus_1393184_1395997.
- NADP + Isocitrate -> CO2 + 2-Oxoglutarate + NADPH in the cytosol. Isocitrate:NADP+ oxidoreductase (decarboxylating) (EC 1.1.1.42), encoded by gnl_DSMZ_unitig_0_quiver_consensus_2386316_2388526.
- NADP + Isocitrate <-> H+ + NADPH + Oxalosuccinate in the cytosol. Isocitrate:NADP+ oxidoreductase (decarboxylating) (EC 1.1.1.42), encoded by gnl_DSMZ_unitig_0_quiver_consensus_2386316_2388526.
- H+ + Oxalosuccinate -> CO2 + 2-Oxoglutarate in the cytosol. oxalosuccinate carboxy-lyase (2-oxoglutarate-forming) (EC 1.1.1.42), encoded by gnl_DSMZ_unitig_0_quiver_consensus_2386316_2388526.
- NADP + D-threo-Isocitric acid <-> H+ + NADPH + Oxalosuccinate in the cytosol. Isocitrate:NADP+ oxidoreductase (EC 1.1.1.42), encoded by gnl_DSMZ_unitig_0_quiver_consensus_2386316_2388526.
- NADP + D-erythro-Isocitric acid <-> H+ + NADPH + Oxalosuccinate in the cytosol. Isocitrate:NADP+ oxidoreductase (EC 1.1.1.42), encoded by gnl_DSMZ_unitig_0_quiver_consensus_2386316_2388526.
- Isocitrate <-> H2O + cis-Aconitate in the cytosol. isocitrate hydro-lyase (cis-aconitate-forming) (EC 4.2.1.3, 4.2.1.4), encoded by gnl_DSMZ_unitig_0_quiver_consensus_1393184_1395997.
- Citrate <-> H2O + cis-Aconitate in the cytosol. citrate hydro-lyase (cis-aconitate-forming) (EC 4.2.1.3, 4.2.1.4), encoded by gnl_DSMZ_unitig_0_quiver_consensus_1393184_1395997.
- D-threo-Isocitric acid <-> H2O + cis-Aconitate in the cytosol. isocitrate hydro-lyase (cis-aconitate-forming) (EC 4.2.1.3, 4.2.1.4), encoded by gnl_DSMZ_unitig_0_quiver_consensus_1393184_1395997.
- D-erythro-Isocitric acid <-> H2O + cis-Aconitate in the cytosol. isocitrate hydro-lyase (cis-aconitate-forming) (EC 4.2.1.3, 4.2.1.4), encoded by gnl_DSMZ_unitig_0_quiver_consensus_1393184_1395997.
- Citrate <-> D-threo-Isocitric acid in the cytosol. citrate hydroxymutase (EC 4.2.1.3, 4.2.1.4), encoded by gnl_DSMZ_unitig_0_quiver_consensus_1393184_1395997.
- NADP + D-threo-Isocitric acid -> CO2 + 2-Oxoglutarate + NADPH in the cytosol. Isocitrate:NADP+ oxidoreductase (decarboxylating) (EC 1.1.1.42), encoded by gnl_DSMZ_unitig_0_quiver_consensus_2386316_2388526.
- Citrate <-> D-erythro-Isocitric acid in the cytosol. citrate hydroxymutase (EC 4.2.1.3, 4.2.1.4), encoded by gnl_DSMZ_unitig_0_quiver_consensus_1393184_1395997.
- NADP + D-erythro-Isocitric acid -> CO2 + 2-Oxoglutarate + NADPH in the cytosol. Isocitrate:NADP+ oxidoreductase (decarboxylating) (EC 1.1.1.42), encoded by gnl_DSMZ_unitig_0_quiver_consensus_2386316_2388526.
- O2 + L-Malate -> H2O2 + Oxaloacetate in the cytosol. (S)-Malate:oxygen oxidoreductase (EC 1.1.5.4, 1.1.3.3), no gene assigned.
- L-Malate <-> H2O + Fumarate in the cytosol. (S)-malate hydro-lyase (fumarate-forming) (EC 4.2.1.2), encoded by gnl_DSMZ_unitig_0_quiver_consensus_3036938_3035538.
- Fumarate + Menaquinol 8 -> Succinate + Menaquinone 8 in the cytosol. fumarate reductase (EC 1.3.5.1), encoded by gnl_DSMZ_unitig_0_quiver_consensus_2559873_2559301 and (gnl_DSMZ_unitig_0_quiver_consensus_2561822_2559876 or gnl_DSMZ_unitig_0_quiver_consensus_2628142_2626586).
- Succinate + Ubiquinone-8 -> Fumarate + Ubiquinol-8 in the cytosol. fumarate reductase complex (i.e. FRD, involved in anaerobic respiration, repressed in aerobic respiration) (EC 1.3.5.1), encoded by gnl_DSMZ_unitig_0_quiver_consensus_2561822_2559876 or gnl_DSMZ_unitig_0_quiver_consensus_2628142_2626586.
- Fumarate + 2-Demethylmenaquinol 8 -> Succinate + 2-Demethylmenaquinone 8 in the cytosol. fumarate reductase (EC 1.3.5.1), encoded by gnl_DSMZ_unitig_0_quiver_consensus_2559873_2559301 and (gnl_DSMZ_unitig_0_quiver_consensus_2561822_2559876 or gnl_DSMZ_unitig_0_quiver_consensus_2628142_2626586).
- Succinate + Ubiquinone-6 -> Fumarate + Ubiquinol-6 in the cytosol. Succinic dehydrogenase (EC 1.3.5.1), encoded by gnl_DSMZ_unitig_0_quiver_consensus_2561822_2559876 or gnl_DSMZ_unitig_0_quiver_consensus_2628142_2626586.
- Fumarate [cytosol] + mql7 [extracellular space] <-> Succinate [cytosol] + Menaquinone 7 [extracellular space]. succinate dehydrogenase (menaquinol 7:0 proton) (EC 1.3.5.1), encoded by gnl_DSMZ_unitig_0_quiver_consensus_2559873_2559301 and (gnl_DSMZ_unitig_0_quiver_consensus_2561822_2559876 or gnl_DSMZ_unitig_0_quiver_consensus_2628142_2626586).
- Fumarate [cytosol] + methymenaquinol 7 [extracellular space] -> Succinate [cytosol] + methylmenaquinone 7 [extracellular space]. succinate dehydrogenase (methylmenaquinol 7: 0proton) (EC 1.3.5.1), encoded by gnl_DSMZ_unitig_0_quiver_consensus_2559873_2559301 and (gnl_DSMZ_unitig_0_quiver_consensus_2561822_2559876 or gnl_DSMZ_unitig_0_quiver_consensus_2628142_2626586).
- L-Malate + Menaquinone 8 -> Oxaloacetate + Menaquinol 8 in the cytosol. Malate dehydrogenase (menaquinone 8 as acceptor) (EC 1.1.5.4, 1.1.3.3), no gene assigned.
- L-Malate + Ubiquinone-8 -> Oxaloacetate + Ubiquinol-8 in the cytosol. FAD-dependent malate dehydrogenase (EC 1.1.5.4, 1.1.3.3), no gene assigned.
- L-Malate + Menaquinone6 -> Oxaloacetate + Menaquinol6 in the cytosol. MDH4 (EC 1.1.5.4, 1.1.3.3), no gene assigned.